One subsystem of AGORA2 Streptococcus agalactiae GB00300, a genome-scale metabolic model of Streptococcus agalactiae GB00300, version 2.01: 4 reactions and 1 gene.

1. GD1b synthase
   CMP-N-acetyl-beta-neuraminate(2-) + ganglioside GM1 ⇌ CMP + GD1b + H+  (cytosol)
   Genes: SAG0324_RS114205

2. GD2 synthase
   N-Acetyl-D-galactosaminyl-1,4-beta-N-acetylneuraminyl-2,3-alpha-D- galactosyl-1,4-beta-D-glucosylceramide + CMP-N-acetyl-beta-neuraminate(2-) ⇌ CMP + GD2 + H+  (cytosol)
   Genes: SAG0324_RS114205

3. GQ1 synthase
   CMP-N-acetyl-beta-neuraminate(2-) + GT1a ⇌ CMP + GQ1 + H+  (cytosol)
   Genes: SAG0324_RS114205

4. GT1b synthase
   CMP-N-acetyl-beta-neuraminate(2-) + N-acetylneuraminosyl-D-galactosyl-N-acetyl-D-galactosaminyl-(N-acetylneuraminosyl)-D-galactosyl-D-glucosylceramide dianion ⇌ CMP + GT1b + H+  (cytosol)
   Genes: SAG0324_RS114205

Subsystem: O-glycan degradation